One subsystem of 1689.0 (lanl/friendlyNets), a genome-scale metabolic model of Bifidobacterium dentium: 11 reactions and 29 genes.
The model file names no subsystems; reactions are grouped by the subsystem or pathway that their identifiers have in BiGG, VMH, KEGG or MetaCyc, so a group may be only a fragment of its pathway.

1. Maltodextrin glucosidase (maltotriose), EC 2.4.1.8, 3.2.1.20
   H2O + Amylotriose <-> D-Glucose + Maltose  (cytosol)
   Genes: QTL80834.1

2. Amylomaltase (maltotetraose), EC 2.4.1.25, 2.4.1.8, 3.2.1.20
   Maltose + Maltotetraose <-> D-Glucose + Maltopentaose  (cytosol)
   Genes: QTL79675.1 or QTL80097.1

3. Maltose:phosphate 1-beta-D-glucosyltransferase, EC 2.4.1.8
   Phosphate + Maltose <-> beta-D-Glucose 1-phosphate + D-Glucose  (cytosol)
   Genes: QTL79769.1

4. Amylomaltase (maltopentaose), EC 2.4.1.25, 2.4.1.8, 3.2.1.20
   Maltose + Maltopentaose <-> Maltohexaose + D-Glucose  (cytosol)
   Genes: QTL79675.1 or QTL80097.1

5. Amylomaltase (maltotriose), EC 2.4.1.25, 2.4.1.8, 3.2.1.20
   Maltose + Amylotriose <-> D-Glucose + Maltotetraose  (cytosol)
   Genes: QTL79675.1 or QTL80097.1

6. cellobiose:phosphate alpha-D-glucosyltransferase, EC 2.4.1.20
   Phosphate + CELB <-> D-Glucose + Glucose-1-phosphate  (cytosol)
   Genes: QTL79619.1

7. ATP:alpha-D-glucose-1-phosphate adenylyltransferase, EC 2.7.7.27
   ATP + Glucose-1-phosphate -> ADPglucose + PPi  (cytosol)
   Genes: QTL80533.1

8. sucrose:phosphate alpha-D-glucosyltransferase, EC 2.4.1.7
   Phosphate + Sucrose <-> D-Fructose + Glucose-1-phosphate  (cytosol)
   Genes: QTL79839.1

9. maltose glucohydrolase, EC 3.2.1.20
   H2O + Maltose -> 2 D-Glucose  (cytosol)
   Genes: QTL80841.1 or QTL80248.1 or QTL79674.1 or QTL79680.1 or QTL80834.1

10. Maltose alpha-D-glucosylmutase, EC 5.4.99.16
   Maltose <-> TRHL  (cytosol)
   Genes: QTL79663.1

11. cellobiose glucohydrolase, EC 3.2.1.21, 3.2.1.74
   CELB + H2O -> 2 D-Glucose  (cytosol)
   Genes: QTL80181.1 or QTL78999.1 or QTL79269.1 or QTL79920.1 or QTL79726.1 or QTL79299.1 or QTL79927.1 or QTL79723.1 or QTL79722.1 or QTL79633.1 or QTL79253.1 or QTL79724.1 or QTL80839.1 or QTL78997.1 or QTL79308.1 or QTL79852.1 or QTL80798.1

Genes: QTL80841.1, QTL80248.1, QTL79674.1, QTL79680.1, QTL80834.1, QTL79675.1, QTL80097.1, QTL79663.1, QTL80533.1, QTL79769.1, QTL80181.1, QTL78999.1, QTL79269.1, QTL79920.1, QTL79726.1, QTL79299.1, QTL79927.1, QTL79723.1, QTL79722.1, QTL79633.1, QTL79253.1, QTL79724.1, QTL80839.1, QTL78997.1, QTL79308.1, QTL79852.1, QTL80798.1, QTL79839.1, QTL79619.1

Subsystem: Starch and sucrose metabolism